360106.6 (emmamglass/PATHGENN): Glycolysis / Gluconeogenesis
Organism: Campylobacter fetus subsp. fetus 82-40
19 reactions and 22 genes.
The model file names no subsystems; reactions are grouped by the subsystem or pathway that their identifiers have in BiGG, VMH, KEGG or MetaCyc, so a group may be only a fragment of its pathway.
The model names genes by KEGG entries, such as cff:CFF8240_1428. These are probably homologs, not this organism's own genes.

- ATP + 3-Phosphoglycerate <=> ADP + 1,3-Bisphospho-D-glycerate in the cytosol. 3-PGK (EC 2.7.2.3), encoded by cff:CFF8240_1428.
- NAD + Phosphate + Glyceraldehyde3-phosphate <=> NADH + H+ + 1,3-Bisphospho-D-glycerate in the cytosol. 3-phosphoglyceraldehyde dehydrogenase (EC 1.2.1.12, 1.2.1.59), encoded by cff:CFF8240_1429.
- ATP + Oxaloacetate <=> ADP + CO2 + Phosphoenolpyruvate in the cytosol. ATP:oxaloacetate carboxy-lyase (transphosphorylating) (EC 4.1.1.49), encoded by cff:CFF8240_1294.
- Oxaloacetate + GTP <=> CO2 + GDP + Phosphoenolpyruvate in the cytosol. Gtp:Oxaloacetate Carboxy-Lyase (Adding Gtp;Phosphoenolpyruvate-Forming) (EC 4.1.1.32), encoded by tbm:BK010_04020.
- 2-Phospho-D-glycerate <=> H2O + Phosphoenolpyruvate in the cytosol. 14-3-2-protein (EC 4.2.1.11), encoded by cff:CFF8240_0200.
- ADP + Phosphoenolpyruvate + H+ <=> ATP + Pyruvate in the cytosol. ATP:pyruvate 2-O-phosphotransferase (EC 2.7.1.40), encoded by cff:CFF8240_0630.
- CoA + Pyruvate + 2 Oxidizedferredoxin <=> CO2 + Acetyl-CoA + H+ + 2 Reducedferredoxin in the cytosol. pyruvate synthase (EC 1.2.7.-, 1.2.7.1), encoded by cff:CFF8240_0908 or cff:CFF8240_0392 or cff:CFF8240_0907.
- Acetyl-CoA + Dihydrolipoamide <=> S-Acetyldihydrolipoamide + CoA in the cytosol. DIHYDLIPACETRANS-RXN (EC 2.3.1.12), encoded by vmo:VMUT_1161.
- Pyruvate + TPP + H+ => CO2 + 2-Hydroxyethyl-ThPP in the cytosol. pyruvate dehydrogenase E1 component alpha subunit (EC 1.2.4.1, 2.2.1.6, 4.1.1.1), encoded by cff:CFF8240_0816 or cff:CFF8240_0817.
- ITP + Oxaloacetate => IDP + CO2 + Phosphoenolpyruvate in the cytosol. Itp:Oxaloacetate Carboxy-Lyase (Adding Itp; Phosphoenolpyruvate-Forming) (EC 4.1.1.32), encoded by tbm:BK010_04020.
- 6-O-phosphonato-alpha-D-glucopyranose <=> 6-O-phosphonato-beta-D-fructofuranose in the cytosol. RXN-6182 (EC 5.3.1.9), encoded by cff:CFF8240_0079 or bcw:Q7M_741.
- H2O + 1,6-di-O-phosphonato-beta-D-fructofuranose <=> Phosphate + 6-O-phosphonato-beta-D-fructofuranose in the cytosol. D-fructose 1,6-diphosphatase (EC 3.1.3.11), encoded by cff:CFF8240_0794.
- 1,6-di-O-phosphonato-beta-D-fructofuranose <=> Glycerone-phosphate + Glyceraldehyde3-phosphate in the cytosol. 1,6-Diphosphofructose aldolase (EC 4.1.2.13), encoded by cff:CFF8240_0515.
- Glyceraldehyde3-phosphate <=> Glycerone-phosphate in the cytosol. Triosephosphate Isomerase (EC 5.3.1.1), encoded by cff:CFF8240_1427.
- Dihydrolipoamide-E + NAD <=> Enzyme N6-(lipoyl)lysine + NADH + H+ in the cytosol. Enzyme N6-(Dihydrolipoyl)Lysine:Nad+ Oxidoreductase; Dihydrolipoyl Dehydrogenase (EC 1.8.1.4), encoded by acr:Acry_1621.
- Glucose-1-phosphate <=> D-glucose-6-phosphate in the cytosol. Phosphoglucomutase (EC 5.4.2.2, 5.4.2.5), encoded by cff:CFF8240_0102 or scou:SCORR_v1c07590.
- D-glucose-6-phosphate <=> beta-D-Glucose 6-phosphate in the cytosol. Glucose-6-Phosphate Isomerase (EC 5.1.3.15, 5.3.1.9), encoded by cff:CFF8240_0079 or bcw:Q7M_741.
- beta-D-Glucose 6-phosphate <=> D-fructose-6-phosphate in the cytosol. Glucose-6-Phosphate Isomerase (EC 5.3.1.9), encoded by cff:CFF8240_0079 or bcw:Q7M_741.
- 3-Phosphoglycerate <=> 2-Phospho-D-glycerate in the cytosol. 2-Phospho-D-glycerate 2,3-phosphomutase (EC 5.4.2.1, 5.4.2.11, 5.4.2.12), encoded by cff:CFF8240_1360 or psor:RSJ16_04675.

Genes: cff:CFF8240_1428, cff:CFF8240_0908, cff:CFF8240_0392, cff:CFF8240_0907, cff:CFF8240_1294, cff:CFF8240_1427, tbm:BK010_04020, cff:CFF8240_0079, bcw:Q7M_741, cff:CFF8240_0515, cff:CFF8240_0816, cff:CFF8240_0817, acr:Acry_1621, cff:CFF8240_0102, scou:SCORR_v1c07590, cff:CFF8240_0200, cff:CFF8240_0794, cff:CFF8240_1360, psor:RSJ16_04675, cff:CFF8240_0630, vmo:VMUT_1161, cff:CFF8240_1429